One subsystem of BiGG (Jingyi-Cai/OptME), a genome-scale metabolic model of an organism or community that the file does not name: 884 reactions (part 2 of 6).
The model file names no subsystems; reactions are grouped by the subsystem or pathway that their identifiers have in BiGG, VMH, KEGG or MetaCyc, so a group may be only a fragment of its pathway.

- C16:1 fatty acyl-coa, derived from C18:1 + Coenzyme A + Flavin adenine dinucleotide oxidized + H2O + Nicotinamide adenine dinucleotide → Acetyl-CoA + C14:1 fatty acyl-coa, derived from C18:1 + Flavin adenine dinucleotide reduced + H+ + Nicotinamide adenine dinucleotide - reduced in the mitochondrion. Beta oxidation fatty acid, no gene assigned.
- C14:1 fatty acyl-coa, derived from C18:1 + Coenzyme A + Flavin adenine dinucleotide oxidized + H2O + Nicotinamide adenine dinucleotide → Acetyl-CoA + C12:1 fatty acyl-coa, derived from C18:1 + Flavin adenine dinucleotide reduced + H+ + Nicotinamide adenine dinucleotide - reduced in the mitochondrion. Beta oxidation fatty acid, no gene assigned.
- C12:1 fatty acyl-coa, derived from C18:1 + Coenzyme A + Flavin adenine dinucleotide oxidized + H2O + Nicotinamide adenine dinucleotide → Acetyl-CoA + C10:1 fatty acyl-coa, derived from C18:1 + Flavin adenine dinucleotide reduced + H+ + Nicotinamide adenine dinucleotide - reduced in the mitochondrion. Beta oxidation fatty acid, no gene assigned.
- C10:1 fatty acyl-coa, derived from C18:1 + Coenzyme A + H2O + Nicotinamide adenine dinucleotide → Acetyl-CoA + H+ + Nicotinamide adenine dinucleotide - reduced + Octanoyl-CoA (n-C8:0CoA) in the mitochondrion. Beta oxidation fatty acid, no gene assigned.
- Flavin adenine dinucleotide oxidized + Vaccenyl coenzyme A → Trans,Cis-Octadeca-2,11-Dienoyl Coenzyme A + Flavin adenine dinucleotide reduced in the mitochondrion. Medium-Chain Acyl Coenzyme A Dehydrogenase, no gene assigned.
- Trans,Cis-Octadeca-2,11-Dienoyl Coenzyme A + H2O → (S)-3-Hydroxy-11-Cis-Octadecenoyl Coenzyme A in the mitochondrion. Enoyl Coenzyme A Hydratase, no gene assigned.
- (S)-3-Hydroxy-11-Cis-Octadecenoyl Coenzyme A + Nicotinamide adenine dinucleotide → 3-Oxo-11-Cis-Octadecenoyl Coenzyme A + H+ + Nicotinamide adenine dinucleotide - reduced in the mitochondrion. 3-Hydroxyacyl Coenzyme A Dehydrogenase, no gene assigned.
- 3-Oxo-11-Cis-Octadecenoyl Coenzyme A + Coenzyme A → Acetyl-CoA + Hexadecenoyl-CoA (n-C16:1CoA) in the mitochondrion. Acetyl Coenzyme A C-Acyltransferase, no gene assigned.
- Coenzyme A + H2O + Hexadecenoyl-CoA (n-C16:1CoA) + Nicotinamide adenine dinucleotide → Acetyl-CoA + H+ + Nicotinamide adenine dinucleotide - reduced + Tetradecanoyl-CoA (n-C14:0CoA) in the mitochondrion. Beta oxidation fatty acid, no gene assigned.
- Nicotinamide adenine dinucleotide phosphate + Tetradecanoyl-CoA (n-C14:0CoA) ⇌ H+ + Nicotinamide adenine dinucleotide phosphate - reduced + Tetradecenoyl-CoA;(2E)-Tetradecenoyl-CoA in the mitochondrion. Trans-Tetradec-2-enoyl-CoA reductase Fatty acid elongation in mitochondria EC:1.3.1.38, no gene assigned.
- H2O + Tetradecenoyl-CoA;(2E)-Tetradecenoyl-CoA → (S)-3-Hydroxytetradecanoyl-CoA in the mitochondrion. (S)-3-Hydroxytetradecanoyl-CoA hydro-lyase Fatty acid elongation in mitochondria / Fatty acid metabolism EC:4.2.1.17, no gene assigned.
- (S)-3-Hydroxytetradecanoyl-CoA + Nicotinamide adenine dinucleotide → 3-Oxotetradecanoyl-CoA + H+ + Nicotinamide adenine dinucleotide - reduced in the mitochondrion. 3-hydroxyacyl-CoA dehydrogenase (C14:0) (EC 1.1.1.211, 1.1.1.35), no gene assigned.
- (S)-3-Hydroxytetradecanoyl-CoA [mitochondrion] ⇌ (S)-3-Hydroxytetradecanoyl-CoA [cytosol]. Transport of (S)-3-Hydroxytetradecanoyl-CoA from mitochondria into the cytosol, no gene assigned.
- (S)-3-Hydroxytetradecanoyl-CoA + Flavin adenine dinucleotide reduced → Flavin adenine dinucleotide oxidized + H2O + Tetradecanoyl-CoA (n-C14:0CoA) in the mitochondrion. Fatty Acid Beta Oxidation (C14->C14Oh), Mitochondrial, no gene assigned.
- Nicotinamide adenine dinucleotide phosphate + Tetradecanoyl-CoA (n-C14:0CoA) ⇌ (2E)-Tetradecenoyl Coenzyme A + H+ + Nicotinamide adenine dinucleotide phosphate - reduced in the mitochondrion. Trans-Tetradec-2-Enoyl Coenzyme A Reductase, no gene assigned.
- (2E)-Tetradecenoyl Coenzyme A + H2O → (S)-3-Hydroxytetradecanoyl-CoA in the mitochondrion. (S)-3-Hydroxytetradecanoyl Coenzyme A Hydro-Lyase, no gene assigned.
- Ubiquinone-10 + Tetradecanoyl-CoA (n-C14:0CoA) → (2E)-Tetradecenoyl Coenzyme A + Ubiquinol-10 in the mitochondrion. Acyl-CoA Oxidase, no gene assigned.
- Flavin adenine dinucleotide oxidized + Tetradecanoyl-CoA (n-C14:0CoA) → (2E)-Tetradecenoyl Coenzyme A + Flavin adenine dinucleotide reduced in the mitochondrion. Medium-Chain Acyl Coenzyme A Dehydrogenase, no gene assigned.
- 6 Coenzyme A + 6 Flavin adenine dinucleotide oxidized + 6 H2O + 6 Nicotinamide adenine dinucleotide + Tetradecanoyl-CoA (n-C14:0CoA) → 7 Acetyl-CoA + 6 Flavin adenine dinucleotide reduced + 6 H+ + 6 Nicotinamide adenine dinucleotide - reduced in the mitochondrion. Beta oxidation of long chain fatty acid, no gene assigned.
- Coenzyme A + Flavin adenine dinucleotide oxidized + H2O + Nicotinamide adenine dinucleotide + Tetradecanoyl-CoA (n-C14:0CoA) → Acetyl-CoA + Dodecanoyl-CoA (n-C12:0CoA) + Flavin adenine dinucleotide reduced + H+ + Nicotinamide adenine dinucleotide - reduced in the mitochondrion. Beta oxidation of long chain fatty acid, no gene assigned.
- Trans-Dodec-2-enoyl-CoA + H+ + Nicotinamide adenine dinucleotide phosphate - reduced ⇌ Dodecanoyl-CoA (n-C12:0CoA) + Nicotinamide adenine dinucleotide phosphate in the mitochondrion. Trans-2-enoyl-CoA reductase (NADPH) (C12:0) (EC 1.3.1.38, 1.3.1.8), no gene assigned.
- Coenzyme A + Dodecanoyl-CoA (n-C12:0CoA) + Flavin adenine dinucleotide oxidized + H2O + Nicotinamide adenine dinucleotide → Acetyl-CoA + Decanoyl-CoA (n-C10:0CoA) + Flavin adenine dinucleotide reduced + H+ + Nicotinamide adenine dinucleotide - reduced in the mitochondrion. Beta oxidation of long chain fatty acid, no gene assigned.
- Trans-Dec-2-enoyl-CoA + H+ + Nicotinamide adenine dinucleotide phosphate - reduced ⇌ Decanoyl-CoA (n-C10:0CoA) + Nicotinamide adenine dinucleotide phosphate in the mitochondrion. Trans-2-enoyl-CoA reductase (NADPH) (C10:0) (EC 1.3.1.8), no gene assigned.
- Coenzyme A + Decanoyl-CoA (n-C10:0CoA) + Flavin adenine dinucleotide oxidized + H2O + Nicotinamide adenine dinucleotide → Acetyl-CoA + Flavin adenine dinucleotide reduced + H+ + Nicotinamide adenine dinucleotide - reduced + Octanoyl-CoA (n-C8:0CoA) in the mitochondrion. Beta oxidation of long chain fatty acid, no gene assigned.
- Decanoyl-CoA (n-C10:0CoA) + Flavin adenine dinucleotide oxidized ⇌ Trans-Dec-2-enoyl-CoA + Flavin adenine dinucleotide reduced in the mitochondrion. Acyl-CoA dehydrogenase (10:0), no gene assigned.
- Coenzyme A + Trans-Dec-2-enoyl-CoA + H2O + Nicotinamide adenine dinucleotide → Acetyl-CoA + H+ + Nicotinamide adenine dinucleotide - reduced + Octanoyl-CoA (n-C8:0CoA) in the mitochondrion. Fatty Acid Beta Oxidation (C10:1->C8), Mitochondrial, no gene assigned.
- (S)-3-Hydroxydecanoyl-CoA ⇌ Trans-Dec-2-enoyl-CoA + H2O in the mitochondrion. Enoyl-CoA hydratase (C10:0) (EC 4.2.1.17, 4.2.1.74), no gene assigned.
- Trans-Dec-2-enoyl-CoA ⇌ 3-Decenoyl Coenzyme A in the mitochondrion. Dodecenoyl Coenzyme A Isomerase, no gene assigned.
- Decanoyl-CoA (n-C10:0CoA) + Ubiquinone-10 → Trans-Dec-2-enoyl-CoA + Ubiquinol-10 in the mitochondrion. Acyl-CoA Oxidase, no gene assigned.
- Decanoyl-CoA (n-C10:0CoA) + Flavin adenine dinucleotide oxidized + H2O → (S)-3-Hydroxydecanoyl-CoA + Flavin adenine dinucleotide reduced in the mitochondrion. Fatty Acid Beta Oxidation (C10->Ohc10), Mitochondrial, no gene assigned.
- (S)-3-Hydroxydecanoyl-CoA + Nicotinamide adenine dinucleotide → 3-Oxodecanoyl-CoA + H+ + Nicotinamide adenine dinucleotide - reduced in the mitochondrion. 3-hydroxyacyl-CoA dehydrogenase (C10:0) (EC 1.1.1.211, 1.1.1.35), no gene assigned.
- 3-Oxodecanoyl-CoA + Coenzyme A → Acetyl-CoA + Octanoyl-CoA (n-C8:0CoA) in the mitochondrion. Acetyl-CoA C-acyltransferase (C10:0) (EC 2.3.1.16, 2.3.1.9), no gene assigned.
- (S)-3-Hydroxydecanoyl-CoA [mitochondrion] ⇌ (S)-3-Hydroxydecanoyl-CoA [cytosol]. Transport of (S)-3-Hydroxydecanoyl-CoA from mitochondria into the cytosol, no gene assigned.
- Dodecanoyl-CoA (n-C12:0CoA) + Flavin adenine dinucleotide oxidized ⇌ Trans-Dodec-2-enoyl-CoA + Flavin adenine dinucleotide reduced in the mitochondrion. Acyl-CoA dehydrogenase (12:0), no gene assigned.
- (S)-3-Hydroxydodecanoyl-CoA ⇌ Trans-Dodec-2-enoyl-CoA + H2O in the mitochondrion. Enoyl-CoA hydratase (C12:0) (EC 4.2.1.17, 4.2.1.74), no gene assigned.
- Dodecanoyl-CoA (n-C12:0CoA) + Ubiquinone-10 → Trans-Dodec-2-enoyl-CoA + Ubiquinol-10 in the mitochondrion. Acyl-CoA Oxidase, no gene assigned.
- Coenzyme A + Flavin adenine dinucleotide oxidized + H2O + Hexadecenoyl-CoA (n-C16:1CoA) + Nicotinamide adenine dinucleotide → Acetyl-CoA + Flavin adenine dinucleotide reduced + H+ + Nicotinamide adenine dinucleotide - reduced + 7-Tetradecenoyl Coenzyme A in the mitochondrion. Fatty Acid Beta Oxidation (C16:1->C14:1), Mitochondrial, no gene assigned.
- Flavin adenine dinucleotide oxidized + H2O + 7-Tetradecenoyl Coenzyme A → 3-Hydroxy Tetradecenoyl-7 Coenzyme A + Flavin adenine dinucleotide reduced in the mitochondrion. Fatty Acid Beta Oxidation (C14:1->C14:1Oh), Mitochondrial, no gene assigned.
- 3-Hydroxy Tetradecenoyl-7 Coenzyme A [mitochondrion] ⇌ 3-Hydroxy Tetradecenoyl-7 Coenzyme A [cytosol]. Transport of 3-Hydroxytetradecenoyl Coenzyme A from Mitochondria into Cytosol, no gene assigned.
- Coenzyme A + Flavin adenine dinucleotide oxidized + H2O + Nicotinamide adenine dinucleotide + 7-Tetradecenoyl Coenzyme A → Acetyl-CoA + 5-Dodecenoyl Coenzyme A + Flavin adenine dinucleotide reduced + H+ + Nicotinamide adenine dinucleotide - reduced in the mitochondrion. Fatty Acid Beta Oxidation (C14:1->C12:1), Mitochondrial, no gene assigned.
- Coenzyme A + 5-Dodecenoyl Coenzyme A + Flavin adenine dinucleotide oxidized + H2O + Nicotinamide adenine dinucleotide → Acetyl-CoA + 3-Decenoyl Coenzyme A + Flavin adenine dinucleotide reduced + H+ + Nicotinamide adenine dinucleotide - reduced in the mitochondrion. Fatty Acid Beta Oxidation (C12:1->C10:1), Mitochondrial, no gene assigned.
- 4 Coenzyme A + 3 Flavin adenine dinucleotide oxidized + 4 H2O + Hexadecenoyl-CoA (n-C16:1CoA) + 4 Nicotinamide adenine dinucleotide → 4 Acetyl-CoA + 3 Flavin adenine dinucleotide reduced + 4 H+ + 4 Nicotinamide adenine dinucleotide - reduced + Octanoyl-CoA (n-C8:0CoA) in the mitochondrion. Beta oxidation  fatty acid, no gene assigned.
- Flavin adenine dinucleotide oxidized + H2O + Hexadecenoyl-CoA (n-C16:1CoA) → 3-Hydroxyhexadecenoyl Coenzyme A + Flavin adenine dinucleotide reduced in the mitochondrion. Production of 3-Hydroxyhexadecenoylcoa, no gene assigned.
- 3-Hydroxyhexadecenoyl Coenzyme A [mitochondrion] ⇌ 3-Hydroxyhexadecenoyl Coenzyme A [cytosol]. Transport of 3-Hydroxyhexadecenoylcoa from Mitochondria into the Cytosol, no gene assigned.
- 5 Coenzyme A + 4 Flavin adenine dinucleotide oxidized + 5 H2O + 5 Nicotinamide adenine dinucleotide + 11-Octadecenoyl Coenzyme A → 5 Acetyl-CoA + 4 Flavin adenine dinucleotide reduced + 5 H+ + 5 Nicotinamide adenine dinucleotide - reduced + Octanoyl-CoA (n-C8:0CoA) in the mitochondrion. Beta Oxidation Fatty Acid, no gene assigned.
- Coenzyme A + Flavin adenine dinucleotide oxidized + H2O + Nicotinamide adenine dinucleotide + 11-Octadecenoyl Coenzyme A → Acetyl-CoA + Flavin adenine dinucleotide reduced + H+ + Hexadecenoyl-CoA (n-C16:1CoA) + Nicotinamide adenine dinucleotide - reduced in the mitochondrion. Fatty Acid Beta Oxidation (C18:1->C16:1), Mitochondrial, no gene assigned.
- Palmitoyl-CoA (n-C16:0CoA) + Ubiquinone-10 → Trans-Hexadec-2-enoyl-CoA + Ubiquinol-10 in the mitochondrion. Palmitoyl Coenzyme A:Oxygen 2-Oxidoreductase, no gene assigned.
- H+ + Trans-Hexadec-2-enoyl-CoA + Nicotinamide adenine dinucleotide phosphate - reduced → Nicotinamide adenine dinucleotide phosphate + Palmitoyl-CoA (n-C16:0CoA) in the mitochondrion. Trans-2-enoyl-CoA reductase (NADPH) (C16:0) (EC 1.3.1.38, 1.3.1.8), no gene assigned.
- 7 Coenzyme A + 7 Flavin adenine dinucleotide oxidized + 7 H2O + 7 Nicotinamide adenine dinucleotide + Palmitoyl-CoA (n-C16:0CoA) → 8 Acetyl-CoA + 7 Flavin adenine dinucleotide reduced + 7 H+ + 7 Nicotinamide adenine dinucleotide - reduced in the mitochondrion. Beta oxidation of long chain fatty acid, no gene assigned.
- Coenzyme A + Flavin adenine dinucleotide oxidized + H2O + Nicotinamide adenine dinucleotide + Palmitoyl-CoA (n-C16:0CoA) → Acetyl-CoA + Flavin adenine dinucleotide reduced + H+ + Nicotinamide adenine dinucleotide - reduced + Tetradecanoyl-CoA (n-C14:0CoA) in the mitochondrion. Beta oxidation of long chain fatty acid, no gene assigned.
- Flavin adenine dinucleotide oxidized + H2O + Palmitoyl-CoA (n-C16:0CoA) → 3-hydroxyhexadecanoylcoa + Flavin adenine dinucleotide reduced in the mitochondrion. Fatty Acid Beta Oxidation (C16->C16Oh), Mitochondrial, no gene assigned.
- 3-hydroxyhexadecanoylcoa [mitochondrion] ⇌ 3-hydroxyhexadecanoylcoa [cytosol]. Transport of 3-hydroxyhexadecanoylcoa from mitochondria into the cytosol, no gene assigned.
- 3-hydroxyhexadecanoylcoa + Nicotinamide adenine dinucleotide → 3-Oxohexadecanoyl-CoA + H+ + Nicotinamide adenine dinucleotide - reduced in the mitochondrion. (S)-3-Hydroxyhexadecanoyl-CoA:NAD+ oxidoreductase Fatty acid elongation in mitochondria / Fatty acid metabolism EC:1.1.1.211 EC:1.1.1.35, no gene assigned.
- 3-Oxohexadecanoyl-CoA + Coenzyme A → Acetyl-CoA + Tetradecanoyl-CoA (n-C14:0CoA) in the mitochondrion. Acetyl-CoA C-acyltransferase (C16:0) (EC 2.3.1.155, 2.3.1.16, 2.3.1.9), no gene assigned.
- Coenzyme A + H2O + Trans-Hexadec-2-enoyl-CoA + Nicotinamide adenine dinucleotide → Acetyl-CoA + H+ + Nicotinamide adenine dinucleotide - reduced + Tetradecanoyl-CoA (n-C14:0CoA) in the mitochondrion. Beta oxidation fatty acid, no gene assigned.
- 4-Decenoyl Coenzyme A + O2 → 2,4-Decadienoyl Coenzyme A + Hydrogen peroxide in the mitochondrion. Acyl Coenzyme A Oxidase, no gene assigned.
- 2,4-Decadienoyl Coenzyme A + H+ + Nicotinamide adenine dinucleotide - reduced → 3-Decenoyl Coenzyme A + Nicotinamide adenine dinucleotide in the mitochondrion. 2, 4-Dienoyl Coenzyme A Reductase (NADPH), no gene assigned.
- 2,4-Decadienoyl Coenzyme A + H+ + Nicotinamide adenine dinucleotide phosphate - reduced → 3-Decenoyl Coenzyme A + Nicotinamide adenine dinucleotide phosphate in the mitochondrion. Reduction (C10:2->C10:1), Mitochondrial, no gene assigned.
- 4-Decenoyl Coenzyme A + Flavin adenine dinucleotide oxidized → 2,4-Decadienoyl Coenzyme A + Flavin adenine dinucleotide reduced in the mitochondrion. Fatty Acid Beta Oxidation (C10:1->C10:2), Mitochondrial, no gene assigned.
- 5 Coenzyme A + 3 Flavin adenine dinucleotide oxidized + 5 H2O + Linoleic coenzyme A + 5 Nicotinamide adenine dinucleotide → 5 Acetyl-CoA + 3 Flavin adenine dinucleotide reduced + 5 H+ + 5 Nicotinamide adenine dinucleotide - reduced + Octanoyl-CoA (n-C8:0CoA) in the mitochondrion. Beta oxidation of fatty acid, no gene assigned.
- 5 Coenzyme A + 3 Flavin adenine dinucleotide oxidized + 5 H2O + Linoelaidyl coenzyme A + 5 Nicotinamide adenine dinucleotide → 5 Acetyl-CoA + 3 Flavin adenine dinucleotide reduced + 5 H+ + 5 Nicotinamide adenine dinucleotide - reduced + Octanoyl-CoA (n-C8:0CoA) in the mitochondrion. Beta oxidation of fatty acid, no gene assigned.
- Coenzyme A + Dihomo-gamma-linolenyl coenzyme A + Flavin adenine dinucleotide oxidized + H2O + Nicotinamide adenine dinucleotide → Acetyl-CoA + Flavin adenine dinucleotide reduced + H+ + Gamma-linolenoyl-CoA + Nicotinamide adenine dinucleotide - reduced in the mitochondrion. Beta oxidation of fatty acid, no gene assigned.
- Coenzyme A + Flavin adenine dinucleotide oxidized + H2O + Gamma-linolenoyl-CoA + Nicotinamide adenine dinucleotide → Acetyl-CoA + C16:3 fatty acyl-coa, derived from C18:3 + Flavin adenine dinucleotide reduced + H+ + Nicotinamide adenine dinucleotide - reduced in the mitochondrion. Beta oxidation of long chain fatty acid, no gene assigned.
- C16:3 fatty acyl-coa, derived from C18:3 + Coenzyme A + Flavin adenine dinucleotide oxidized + H2O + Nicotinamide adenine dinucleotide + Nicotinamide adenine dinucleotide phosphate - reduced → Acetyl-CoA + C14:2 fatty acyl-coa, derived from C18:3 + Flavin adenine dinucleotide reduced + Nicotinamide adenine dinucleotide - reduced + Nicotinamide adenine dinucleotide phosphate in the mitochondrion. Beta oxidation of long chain fatty acid, no gene assigned.
- C14:2 fatty acyl-coa, derived from C18:3 + Coenzyme A + Flavin adenine dinucleotide oxidized + H2O + Nicotinamide adenine dinucleotide → Acetyl-CoA + C12:2 fatty acyl-coa, derived from C18:3 + Flavin adenine dinucleotide reduced + H+ + Nicotinamide adenine dinucleotide - reduced in the mitochondrion. Beta oxidation of long chain fatty acid, no gene assigned.
- C12:2 fatty acyl-coa, derived from C18:3 + Coenzyme A + H2O + Nicotinamide adenine dinucleotide → Acetyl-CoA + C10:1 fatty acyl-coa + H+ + Nicotinamide adenine dinucleotide - reduced in the mitochondrion. Beta oxidation of long chain fatty acid, no gene assigned.
- C10:1 fatty acyl-coa + Coenzyme A + Flavin adenine dinucleotide oxidized + H2O + Nicotinamide adenine dinucleotide + Nicotinamide adenine dinucleotide phosphate - reduced → Acetyl-CoA + Flavin adenine dinucleotide reduced + Nicotinamide adenine dinucleotide - reduced + Nicotinamide adenine dinucleotide phosphate + Octanoyl-CoA (n-C8:0CoA) in the mitochondrion. Beta oxidation of fatty acid, no gene assigned.
- Coenzyme A + Flavin adenine dinucleotide oxidized + H2O + Gamma-linolenoyl-CoA + Nicotinamide adenine dinucleotide → 4,7,10-Hexadecatrienoyl Coenzyme A + Acetyl-CoA + Flavin adenine dinucleotide reduced + H+ + Nicotinamide adenine dinucleotide - reduced in the mitochondrion. Fatty Acid Beta Oxidation (C18:3->C16:3), Mitochondrial, no gene assigned.
- 4,7,10-Hexadecatrienoyl Coenzyme A + Flavin adenine dinucleotide oxidized → Flavin adenine dinucleotide reduced + 2,4,7,10-Hexadecatetraenoyl Coenzyme A in the mitochondrion. Fatty Acid Beta Oxidation (C16:3->C16:4), Mitochondrial, no gene assigned.
- H+ + 2,4,7,10-Hexadecatetraenoyl Coenzyme A + Nicotinamide adenine dinucleotide phosphate - reduced → 3,7,10-Hexadecatrienoyl Coenzyme A + Nicotinamide adenine dinucleotide phosphate in the mitochondrion. Fatty Acid Beta Oxidation (C16:4->C16:3), Mitochondrial, no gene assigned.
- 3,7,10-Hexadecatrienoyl Coenzyme A → 2,7,10-Hexadecatrienoyl Coenzyme A in the mitochondrion. Isomerization (C16:3), Mitochondrial, no gene assigned.
- 2,7,10-Hexadecatrienoyl Coenzyme A + Coenzyme A + H2O + Nicotinamide adenine dinucleotide → Acetyl-CoA + H+ + Nicotinamide adenine dinucleotide - reduced + 5,8-Tetradecadienoyl Coenzyme A in the mitochondrion. Fatty Acid Beta Oxidation (C16:3->C14:2), Mitochondrial, no gene assigned.
- Coenzyme A + Flavin adenine dinucleotide oxidized + H2O + Nicotinamide adenine dinucleotide + 5,8-Tetradecadienoyl Coenzyme A → 3,6-Dodecadienoyl Coenzyme A + Acetyl-CoA + Flavin adenine dinucleotide reduced + H+ + Nicotinamide adenine dinucleotide - reduced in the mitochondrion. Fatty Acid Beta Oxidation (C14:2->C12:2), Mitochondrial, no gene assigned.
- 3,6-Dodecadienoyl Coenzyme A → 2,6-Dodecadienoyl Coenzyme A in the mitochondrion. Isomerization (C12:2), Mitochondrial, no gene assigned.
- 2,6-Dodecadienoyl Coenzyme A + Coenzyme A + H2O + Nicotinamide adenine dinucleotide → Acetyl-CoA + 4-Decenoyl Coenzyme A + H+ + Nicotinamide adenine dinucleotide - reduced in the mitochondrion. Fatty Acid Beta Oxidation (C12:2->C10:1), Mitochondrial, no gene assigned.
- 5 Coenzyme A + 5 H2O + Gamma-linolenoyl-CoA + 5 Nicotinamide adenine dinucleotide + 2 O2 → 5 Acetyl-CoA + 2 Hydrogen peroxide + 5 H+ + 5 Nicotinamide adenine dinucleotide - reduced + Octanoyl-CoA (n-C8:0CoA) in the mitochondrion. Beta oxidation of fatty acid, no gene assigned.
- Adrenyl coenzyme A + Coenzyme A + Flavin adenine dinucleotide oxidized + H2O + Nicotinamide adenine dinucleotide → Acetyl-CoA + C20:4-CoA + Flavin adenine dinucleotide reduced + H+ + Nicotinamide adenine dinucleotide - reduced in the mitochondrion. Beta oxidation of long chain fatty acid, no gene assigned.
- C20:4-CoA + 9 Coenzyme A + 5 Flavin adenine dinucleotide oxidized + 9 H2O + 9 Nicotinamide adenine dinucleotide → 10 Acetyl-CoA + 5 Flavin adenine dinucleotide reduced + 9 H+ + 9 Nicotinamide adenine dinucleotide - reduced in the mitochondrion. Beta oxidation of long chain fatty acid, no gene assigned.
- C20:4-CoA + Coenzyme A + Flavin adenine dinucleotide oxidized + H2O + Nicotinamide adenine dinucleotide → Acetyl-CoA + C18:4 fatty acyl-coa + Flavin adenine dinucleotide reduced + H+ + Nicotinamide adenine dinucleotide - reduced in the mitochondrion. Beta oxidation of long chain fatty acid, no gene assigned.
- C18:4 fatty acyl-coa + Coenzyme A + H2O + Nicotinamide adenine dinucleotide → Acetyl-CoA + C16:3 fatty acyl-coa, derived from C18:3 + H+ + Nicotinamide adenine dinucleotide - reduced in the mitochondrion. Beta oxidation of long chain fatty acid, no gene assigned.
- C20:4-CoA + O2 → 2-Trans-Cis,Cis,Cis,Cis-4,8,11,14-Eicosapentaenoyl Coenzyme A + Hydrogen peroxide in the mitochondrion. Acyl Coenzyme A Oxidase, no gene assigned.
- Cervonyl coenzyme A + 10 Coenzyme A + 4 Flavin adenine dinucleotide oxidized + 10 H2O + 10 Nicotinamide adenine dinucleotide → 11 Acetyl-CoA + 4 Flavin adenine dinucleotide reduced + 10 H+ + 10 Nicotinamide adenine dinucleotide - reduced in the mitochondrion. Beta oxidation of long chain fatty acid, no gene assigned.
- Cervonyl coenzyme A + Coenzyme A + H2O + Nicotinamide adenine dinucleotide → Acetyl-CoA + H+ + Nicotinamide adenine dinucleotide - reduced + Timnodonyl coenzyme A in the mitochondrion. Beta oxidation of long chain fatty acid, no gene assigned.
- Coenzyme A + H2O + Nicotinamide adenine dinucleotide + Timnodonyl coenzyme A → Acetyl-CoA + H+ + Nicotinamide adenine dinucleotide - reduced + Stearidonyl coenzyme A in the mitochondrion. Beta oxidation of fatty acid, no gene assigned.
- 5 Coenzyme A + Flavin adenine dinucleotide oxidized + 5 H2O + 5 Nicotinamide adenine dinucleotide + Stearidonyl coenzyme A → 5 Acetyl-CoA + Flavin adenine dinucleotide reduced + 5 H+ + 5 Nicotinamide adenine dinucleotide - reduced + Octanoyl-CoA (n-C8:0CoA) in the mitochondrion. Beta oxidation of fatty acid, no gene assigned.
- Coenzyme A + Flavin adenine dinucleotide oxidized + H2O + Nicotinamide adenine dinucleotide + Stearidonyl coenzyme A → 4,7,10,13-Hexadecatetraenoyl Coenzyme A + Acetyl-CoA + Flavin adenine dinucleotide reduced + H+ + Nicotinamide adenine dinucleotide - reduced in the mitochondrion. Fatty Acid Beta Oxidation (C18:4->C16:4), Mitochondrial, no gene assigned.
- 4,7,10,13-Hexadecatetraenoyl Coenzyme A + Flavin adenine dinucleotide oxidized → Flavin adenine dinucleotide reduced + 2,4,7,10,13-Hexadecapentaenoyl Coenzyme A in the mitochondrion. Fatty Acid Beta Oxidation (C16:4->C16:5), Mitochondrial, no gene assigned.
- H+ + 2,4,7,10,13-Hexadecapentaenoyl Coenzyme A + Nicotinamide adenine dinucleotide phosphate - reduced → 3,7,10,13-Hexadecatetraenoyl Coenzyme A + Nicotinamide adenine dinucleotide phosphate in the mitochondrion. Fatty Acid Beta Oxidation (C16:5->C16:4), Mitochondrial, no gene assigned.
- 3,7,10,13-Hexadecatetraenoyl Coenzyme A → 2,7,10,13-Hexadecatetraenoyl Coenzyme A in the mitochondrion. Isomerization (C16:4), Mitochondrial, no gene assigned.
- 2,7,10,13-Hexadecatetraenoyl Coenzyme A + Coenzyme A + H2O + Nicotinamide adenine dinucleotide → 5,8,11-Tetradecatrienoyl Coenzyme A + Acetyl-CoA + H+ + Nicotinamide adenine dinucleotide - reduced in the mitochondrion. Fatty Acid Beta Oxidation (C16:4->C14:3), Mitochondrial, no gene assigned.
- 5,8,11-Tetradecatrienoyl Coenzyme A + Coenzyme A + Flavin adenine dinucleotide oxidized + H2O + Nicotinamide adenine dinucleotide → 3,6,9-Dodecatrienoyl Coenzyme A + Acetyl-CoA + Flavin adenine dinucleotide reduced + H+ + Nicotinamide adenine dinucleotide - reduced in the mitochondrion. Fatty Acid Beta Oxidation (C14:3->C12:3), Mitochondrial, no gene assigned.
- 3,6,9-Dodecatrienoyl Coenzyme A → 2,6,9-Dodecatrienoyl Coenzyme A in the mitochondrion. Isomerization (C12:3), Mitochondrial, no gene assigned.
- 2,6,9-Dodecatrienoyl Coenzyme A + Coenzyme A + H2O + Nicotinamide adenine dinucleotide → Acetyl-CoA + 4,7-Decadienoyl Coenzyme A + H+ + Nicotinamide adenine dinucleotide - reduced in the mitochondrion. Fatty Acid Beta Oxidation (C12:3->C10:2), Mitochondrial, no gene assigned.
- 4,7-Decadienoyl Coenzyme A + Flavin adenine dinucleotide oxidized → 2,4,7-Decatrienoyl Coenzyme A + Flavin adenine dinucleotide reduced in the mitochondrion. Fatty Acid Beta Oxidation (C10:2->C10:3), Mitochondrial, no gene assigned.
- 2,4,7-Decatrienoyl Coenzyme A + H+ + Nicotinamide adenine dinucleotide phosphate - reduced → 3,7-Decadienoyl Coenzyme A + Nicotinamide adenine dinucleotide phosphate in the mitochondrion. Fatty Acid Beta Oxidation (C10:3->C10:2), Mitochondrial, no gene assigned.
- 3,7-Decadienoyl Coenzyme A → 2,7-Decadienoyl Coenzyme A in the mitochondrion. Isomerization (C10:2), Mitochondrial, no gene assigned.
- 2,7-Decadienoyl Coenzyme A + Coenzyme A + H2O + Nicotinamide adenine dinucleotide → Acetyl-CoA + H+ + Nicotinamide adenine dinucleotide - reduced + 5-Octenoyl Coenzyme A in the mitochondrion. Fatty Acid Beta Oxidation (C10:2->C8:1), Mitochondrial, no gene assigned.
- Coenzyme A + Flavin adenine dinucleotide oxidized + H2O + Nicotinamide adenine dinucleotide + 5-Octenoyl Coenzyme A → Acetyl-CoA + Flavin adenine dinucleotide reduced + H+ + 3-Hexenoyl Coenzyme A + Nicotinamide adenine dinucleotide - reduced in the mitochondrion. Fatty Acid Beta Oxidation (C8:1->C6:1), Mitochondrial, no gene assigned.
- 3-Hexenoyl Coenzyme A → Trans-Hex-2-enoyl-CoA in the mitochondrion. Isomerization (C6:1), Mitochondrial, no gene assigned.
- 8 Coenzyme A + 4 Flavin adenine dinucleotide oxidized + 8 H2O + 8 Nicotinamide adenine dinucleotide + Stearidonyl coenzyme A → 9 Acetyl-CoA + 4 Flavin adenine dinucleotide reduced + 8 H+ + 8 Nicotinamide adenine dinucleotide - reduced in the mitochondrion. Enoyl Coenzyme A Hydratase, no gene assigned.
- Coenzyme A + Flavin adenine dinucleotide oxidized + H2O + Nicotinamide adenine dinucleotide + Stearidonyl coenzyme A → Acetyl-CoA + C16:4 fatty acyl-coa, derived from C18:4 + Flavin adenine dinucleotide reduced + H+ + Nicotinamide adenine dinucleotide - reduced in the mitochondrion. Beta oxidation of fatty acid, no gene assigned.
- C16:4 fatty acyl-coa, derived from C18:4 + Coenzyme A + Flavin adenine dinucleotide oxidized + H2O + Nicotinamide adenine dinucleotide + Nicotinamide adenine dinucleotide phosphate - reduced → Acetyl-CoA + C14:3 fatty acyl-coa, derived from C18:3 + Flavin adenine dinucleotide reduced + Nicotinamide adenine dinucleotide - reduced + Nicotinamide adenine dinucleotide phosphate in the mitochondrion. Beta oxidation of fatty acid, no gene assigned.
- C14:3 fatty acyl-coa, derived from C18:3 + Coenzyme A + Flavin adenine dinucleotide oxidized + H2O + Nicotinamide adenine dinucleotide → Acetyl-CoA + C12:3 fatty acyl-coa, derived from C18:3 + Flavin adenine dinucleotide reduced + H+ + Nicotinamide adenine dinucleotide - reduced in the mitochondrion. Beta oxidation of fatty acid, no gene assigned.
- C12:3 fatty acyl-coa, derived from C18:3 + Coenzyme A + H2O + Nicotinamide adenine dinucleotide → Acetyl-CoA + C10:2 fatty acyl-coa, derived from C18:3 + H+ + Nicotinamide adenine dinucleotide - reduced in the mitochondrion. Beta oxidation of fatty acid, no gene assigned.
- C10:2 fatty acyl-coa, derived from C18:3 + Coenzyme A + Flavin adenine dinucleotide oxidized + H2O + Nicotinamide adenine dinucleotide + Nicotinamide adenine dinucleotide phosphate - reduced → Acetyl-CoA + C8:1 fatty acyl-coa, derived from C18:3 + Flavin adenine dinucleotide reduced + Nicotinamide adenine dinucleotide - reduced + Nicotinamide adenine dinucleotide phosphate in the mitochondrion. Beta oxidation of fatty acid, no gene assigned.
- C8:1 fatty acyl-coa, derived from C18:3 + Coenzyme A + Flavin adenine dinucleotide oxidized + H2O + Nicotinamide adenine dinucleotide → Acetyl-CoA + C6:1 fatty acyl-coa, derived from C18:3 + Flavin adenine dinucleotide reduced + H+ + Nicotinamide adenine dinucleotide - reduced in the mitochondrion. Beta oxidation of fatty acid, no gene assigned.
- C6:1 fatty acyl-coa, derived from C18:3 + Coenzyme A + H2O + Nicotinamide adenine dinucleotide → Acetyl-CoA + Butanoyl-CoA + H+ + Nicotinamide adenine dinucleotide - reduced in the mitochondrion. Beta oxidation of fatty acid, no gene assigned.
- Coenzyme A + Flavin adenine dinucleotide oxidized + H2O + Nicotinamide adenine dinucleotide + Timnodonyl coenzyme A → Acetyl-CoA + C18:5 fatty acyl-coa, derived from C20:5 + Flavin adenine dinucleotide reduced + H+ + Nicotinamide adenine dinucleotide - reduced in the mitochondrion. Beta oxidation of fatty acid, no gene assigned.
- C18:5 fatty acyl-coa, derived from C20:5 + Coenzyme A + H2O + Nicotinamide adenine dinucleotide → Acetyl-CoA + C16:4 fatty acyl-coa, derived from C18:4 + H+ + Nicotinamide adenine dinucleotide - reduced in the mitochondrion. Beta oxidation of fatty acid, no gene assigned.
- 9 Coenzyme A + 4 Flavin adenine dinucleotide oxidized + 9 H2O + 9 Nicotinamide adenine dinucleotide + Timnodonyl coenzyme A → 10 Acetyl-CoA + 4 Flavin adenine dinucleotide reduced + 9 H+ + 9 Nicotinamide adenine dinucleotide - reduced in the mitochondrion. Enoyl Coenzyme A Hydratase, no gene assigned.
- H2O + Gamma-linolenoyl-CoA → Coenzyme A + H+ + Gamma-linolenic acid in the cytosol. Gamma-Linolenoyl-CoA hydrolase (18:3(6Z,9Z,12Z)) (EC 3.1.2.2), no gene assigned.
- (S)-3-Hydroxydodecanoyl-CoA + Nicotinamide adenine dinucleotide → 3-Oxododecanoyl-CoA + H+ + Nicotinamide adenine dinucleotide - reduced in the mitochondrion. 3-hydroxyacyl-CoA dehydrogenase (C12:0) (EC 1.1.1.211, 1.1.1.35), no gene assigned.
- 3-Oxododecanoyl-CoA + Coenzyme A → Acetyl-CoA + Decanoyl-CoA (n-C10:0CoA) in the mitochondrion. Acetyl-CoA C-acyltransferase (C12:0) (EC 2.3.1.9), no gene assigned.
- (R)-3-Hydroxybutyryl-CoA [mitochondrion] ⇌ (R)-3-Hydroxybutyryl-CoA [cytosol]. Transport of (R)-3-hydroxybutanoyl-CoA into cytosol, no gene assigned.
- C8:1fatty acyl-carnitine, derived from C18:4 [peroxisome] → C8:1fatty acyl-carnitine, derived from C18:4 [cytosol]. Beta oxidation of fatty acid, no gene assigned.
- C8:1fatty acyl-carnitine, derived from C18:4 [cytosol] → C8:1fatty acyl-carnitine, derived from C18:4 [mitochondrion]. Beta oxidation of fatty acid, no gene assigned.
- Coenzyme A + 4,8 dimethylnonanoyl-CoA + Flavin adenine dinucleotide oxidized + H2O + Nicotinamide adenine dinucleotide → Acetyl-CoA + 2,6 dimethylheptanoyl-CoA + Flavin adenine dinucleotide reduced + H+ + Nicotinamide adenine dinucleotide - reduced in the mitochondrion. Beta oxidation of long chain fatty acid, no gene assigned.
- H2O + Nicotinamide adenine dinucleotide + 2-Hydroxyphytanoyl-CoA → Formyl-CoA(4-) + 2 H+ + Nicotinamide adenine dinucleotide - reduced + Pristanic acid in the peroxisome. Fatty acid alpha oxidation(2-Hydroxyphytanoyl-CoA)(nad)x, no gene assigned.
- ATP + Coenzyme A + Pristanic acid → (2R)-pristanoyl-CoA + AMP + Diphosphate in the peroxisome. RE3079X, no gene assigned.
- (2S)-Pristanoyl Coenzyme A ⇌ (2R)-pristanoyl-CoA in the peroxisome. Alpha-Methylacyl Coenzyme A Racemase, no gene assigned.
- (2R)-pristanoyl-CoA ⇌ Pristanoyl-CoA; 2,6,10,14-tetramethylpentadecanoyl-CoA in the peroxisome. Alpha-Methylacyl Coenzyme A Racemase, no gene assigned.
- Coenzyme A + H2O + Nicotinamide adenine dinucleotide + O2 + Pristanoyl-CoA; 2,6,10,14-tetramethylpentadecanoyl-CoA → C13 (trimethyl) fatty acyl-coa + Hydrogen peroxide + H+ + Nicotinamide adenine dinucleotide - reduced + Propanoyl-CoA in the peroxisome. Peroxisomal lumped long chain fatty acid oxidation, no gene assigned.

Subsystem: Fatty acid oxidation